One subsystem of bin26.mdl (vicru93/Community-scale-metabolic-modelling-in-AD), a genome-scale metabolic model of an organism or community that the file does not name: 3 reactions.
The model file names no subsystems; reactions are grouped by the subsystem or pathway that their identifiers have in BiGG, VMH, KEGG or MetaCyc, so a group may be only a fragment of its pathway.

reaction | equation | compartment | EC | gene rule | PMID
1,4-dihydroxy-2-naphthoate octaprenyltransferase | 1-4-Dihydroxy-2-naphthoate + Farnesylfarnesylgeraniol => CO2 + PPi + 2-Demethylmenaquinol 8 | cytosol | 2.5.1.74 | - | -
5-demethylubiquinone-8 methyltransferase | 2-Octaprenyl-3-methyl-5-hydroxy-6-methoxy-1,4-benzoquinol + S-Adenosyl-L-methionine => S-Adenosyl-homocysteine + H+ + Ubiquinol-8 | cytosol | 2.1.1.64 | - | -
2-Octaprenyl-6-methoxy-benzoquinol methylase | S-Adenosyl-L-methionine + 2-Octaprenyl-6-methoxy-1,4-benzoquinol => S-Adenosyl-homocysteine + H+ + 2-Octaprenyl3-methyl-6-methoxy- 1,4-benzoquinol | cytosol | 2.1.1.201 | - | -

Subsystem: superpathway of chorismate metabolism